Pathway: Valine, leucine and isoleucine degradation - Moraxella sp. K02
KEGG pathway mork00280
Organism: Moraxella sp. K02 (Prokaryotes > Bacteria > other Gammaproteobacteria > Moraxella)
The steps and any description are KEGG's general ones. This genome's genes are matched to them by orthology.
Only part of this genome's gene assignments is listed here.
Class: Metabolism > Amino acid metabolism

## Reactions
- Enzyme N6-(dihydrolipoyl)lysine => Enzyme N6-(lipoyl)lysine. Enzyme N6-(dihydrolipoyl)lysine + NAD+ <=> Enzyme N6-(lipoyl)lysine + NADH + H+ (R07618, EC 1.8.1.4). Catalysed by dihydrolipoyl dehydrogenase: lpdA (MOXK02_19880).
- 3-Methylbutanoyl-CoA => 3-Methylcrotonyl-CoA. 3-Methylbutanoyl-CoA + FAD <=> 3-Methylcrotonyl-CoA + FADH2 (R04095, EC 1.3.8.7). Catalysed by acyl-CoA dehydrogenase: MOXK02_07790.
- (S)-2-Methylbutanoyl-CoA => 2-Methylbut-2-enoyl-CoA. (S)-2-Methylbutanoyl-CoA + Acceptor <=> 2-Methylbut-2-enoyl-CoA + Reduced acceptor (R03172, EC 1.3.8.7). Catalysed by acyl-CoA dehydrogenase: MOXK02_07790.
- 2-Methylbut-2-enoyl-CoA => (2S,3S)-3-Hydroxy-2-methylbutanoyl-CoA. (2S,3S)-3-Hydroxy-2-methylbutanoyl-CoA <=> 2-Methylbut-2-enoyl-CoA + H2O (R04204, EC 4.2.1.17). Catalysed by 3-hydroxyacyl-CoA dehydrogenase / enoyl-CoA hydratase / 3-hydroxybutyryl-CoA epimerase / enoyl-CoA isomerase: fadB (MOXK02_16810).
- (2S,3S)-3-Hydroxy-2-methylbutanoyl-CoA <=> 2-Methylacetoacetyl-CoA. (2S,3S)-3-Hydroxy-2-methylbutanoyl-CoA + NAD+ <=> 2-Methylacetoacetyl-CoA + NADH + H+ (R04203, EC 1.1.1.35). Catalysed by 3-hydroxyacyl-CoA dehydrogenase / enoyl-CoA hydratase / 3-hydroxybutyryl-CoA epimerase / enoyl-CoA isomerase: fadB.
- 2-Methylacetoacetyl-CoA => Propanoyl-CoA + Acetyl-CoA. Propanoyl-CoA + Acetyl-CoA <=> CoA + 2-Methylacetoacetyl-CoA (R00927, EC 2.3.1.16). Catalysed by acetyl-CoA acyltransferase: fadA (MOXK02_16800).
- Acetyl-CoA <=> Acetoacetyl-CoA. 2 Acetyl-CoA <=> CoA + Acetoacetyl-CoA (R00238, EC 2.3.1.16, 2.3.1.9). Catalysed by acetyl-CoA C-acetyltransferase: MOXK02_16740; acetyl-CoA acyltransferase: fadA.
- 2-Methylpropanoyl-CoA => 2-Methylprop-2-enoyl-CoA. 2-Methylpropanoyl-CoA + Acceptor <=> 2-Methylprop-2-enoyl-CoA + Reduced acceptor (R02661, EC 1.3.8.7). Catalysed by acyl-CoA dehydrogenase: MOXK02_07790.
- 2-Methylprop-2-enoyl-CoA => (S)-3-Hydroxyisobutyryl-CoA. 2-Methylprop-2-enoyl-CoA + H2O <=> (S)-3-Hydroxyisobutyryl-CoA (R04224, EC 4.2.1.17). Catalysed by 3-hydroxyacyl-CoA dehydrogenase / enoyl-CoA hydratase / 3-hydroxybutyryl-CoA epimerase / enoyl-CoA isomerase: fadB.
- (S)-3-Hydroxyisobutyrate <=> (S)-Methylmalonate semialdehyde. (S)-3-Hydroxyisobutyrate + NAD+ <=> (S)-Methylmalonate semialdehyde + NADH + H+ (R05066, EC 1.1.1.31). Catalysed by 3-hydroxyisobutyrate dehydrogenase: mmsB (MOXK02_09020).
- 3-Methylcrotonyl-CoA <=> 3-Hydroxyisovaleryl-CoA. 3-Hydroxyisovaleryl-CoA <=> 3-Methylcrotonyl-CoA + H2O (R04137, EC 4.2.1.17). Catalysed by 3-hydroxyacyl-CoA dehydrogenase / enoyl-CoA hydratase / 3-hydroxybutyryl-CoA epimerase / enoyl-CoA isomerase: fadB.
